Lipopolysaccharide Biosynthesis / Recycling in Mycoplasma pneumoniae M129
Subsystem of EMBL GEMs Mycoplasma pneumoniae M129, a genome-scale metabolic model of Mycoplasma pneumoniae M129. It holds 4 reactions.
The model file names no subsystems; reactions are grouped by the subsystem or pathway that their identifiers have in BiGG, VMH, KEGG or MetaCyc, so a group may be only a fragment of its pathway.

1. Galactosyltransferase LPS O antigen biosynthesis (OGLT)
   Undecaprenyl phosphate + UDPgalactose → UMP + Undecaprenyl-diphosphate-galactose  (cytosol)

2. Rhamnosyl transferase LPS O antigen biosynthesis (ORLT)
   DTDP-L-rhamnose + Undecaprenyl-diphosphate-galactose → DTDP + H+ + Undecaprenyl-diphosphate-galactose-rhamnose  (cytosol)

3. Mannosyl transferase LPS O antigen biosynthesis (OMLT)
   GDP-D-mannose + Undecaprenyl-diphosphate-galactose-rhamnose → GDP + H+ + Undecaprenyl-diphosphate-galactose-rhamnose-mannose  (cytosol)

4. Abequosyl transferase LPS O antigen biosynthesis (OALT)
   Undecaprenyl-diphosphate-galactose-rhamnose-mannose + CDP-abequose → CDP + H+ + Undecaprenyl diphosphate galactose-rhamnose-mannose-abequose  (cytosol)